Polycyclic aromatic hydrocarbon degradation in Limosilactobacillus reuteri CF48-3A
Subsystem of Lactobacillus reuteri CF48-3A (Tjmoutinho/Lactobacillus), a genome-scale metabolic model of Limosilactobacillus reuteri CF48-3A. It holds 3 reactions and 2 genes.
The model file names no subsystems; reactions are grouped by the subsystem or pathway that their identifiers have in BiGG, VMH, KEGG or MetaCyc, so a group may be only a fragment of its pathway.

- H2O + NAD + 1-Hydroxy-2-naphthaldehyde <-> NADH + 2 H+ + 1-Hydroxy-2-naphthoate in the cytosol. rxn03921 (EC 1.2.1.-), encoded by 525341_._3_._peg_._1394.
- H2O + 2-Hydroxy-6-oxo-6-(2-carboxyphenyl)-hexa-2,4-dienoate <-> H+ + Oxopent-4-enoate + Phthalate in the cytosol. rxn07609 (EC 3.7.1.-), encoded by 525341_._3_._peg_._65.
- H2O + NAD + o-Formylbenzoic acid <-> NADH + 2 H+ + Phthalate in the cytosol. 2-formylbenzoate:NAD+ oxidoreductase (EC 1.2.1.78), encoded by 525341_._3_._peg_._1394.

Genes: 525341_._3_._peg_._1394, 525341_._3_._peg_._65